One subsystem of RPMI_8226 (SysBioChalmers/EnzymeConstrained_humanModels), a genome-scale metabolic model of Homo sapiens: 44 reactions and 27 genes.

- [protein]-L-serine + UDP-xylose → H+ + UDP + Xyl-L-Ser-[protein] in the endoplasmic reticulum. HMR_7200 (EC 2.4.2.26), encoded by XYLT2.
- UDP-galactose + Xyl-L-Ser-[protein] → Gal-Xyl-L-Ser-[protein] + H+ + UDP in the Golgi apparatus. HMR_7202 (EC 2.4.1.133), encoded by B4GALT7.
- Gal-Xyl-L-Ser-[protein] + UDP-galactose → Gal2-Xyl-L-Ser-[protein] + H+ + UDP in the Golgi apparatus. HMR_7203 (EC 2.4.1.134), encoded by B3GALT6.
- Gal2-Xyl-L-Ser-[protein] + UDP-glucuronate → 3-beta-D-glucuronosyl-3-beta-D-galactosyl-4-beta-D-galactosyl-O-beta-D-xylosylprotein + H+ + UDP in the Golgi apparatus. HMR_7205 (EC 2.4.1.135), encoded by B3GAT1 or B3GAT3.
- 3-beta-D-glucuronosyl-3-beta-D-galactosyl-4-beta-D-galactosyl-O-beta-D-xylosylprotein + UDP-N-acetyl-D-galactosamine → chondroitin sulfate precursor (GalNAc-GlcA-(Gal)2-Xyl-L-Ser (protein)) + H+ + UDP in the Golgi apparatus. HMR_7206 (EC 2.4.1.174), encoded by CSGALNACT2.
- chondroitin sulfate precursor (GalNAc-GlcA-(Gal)2-Xyl-L-Ser (protein)) + 2 PAPS → chondroitin sulfate A (GalNAc4S-GlcA), B (IdoA2S-GalNAc4S), and E (GalNAc4,6diS-GlcA), precursor 1 + 2 H+ + 2 PAP in the Golgi apparatus. HMR_7491 (EC 2.8.2.5, 2.8.2.35), encoded by CHST12 or CHST14 or CHST11.
- chondroitin sulfate A (GalNAc4S-GlcA), B (IdoA2S-GalNAc4S), and E (GalNAc4,6diS-GlcA), precursor 1 + 2 PAPS → chondroitin sulfate E (GalNAc4,6diS-GlcA), precursor 2 + 2 H+ + 2 PAP in the Golgi apparatus. HMR_7492 (EC 2.8.2.17), encoded by CHST7.
- chondroitin sulfate E (GalNAc4,6diS-GlcA), precursor 2 + UDP-glucuronate → chondroitin sulfate E (GalNAc4,6diS-GlcA), precursor 3 + H+ + UDP in the Golgi apparatus. HMR_7493 (EC 2.4.1.175, 2.4.1.226), encoded by CHPF2 or CHPF or CHSY1.
- chondroitin sulfate E (GalNAc4,6diS-GlcA), precursor 3 + UDP-N-acetylglucosamine → chondroitin sulfate E (GalNAc4,6diS-GlcA), precursor 4 + H+ + UDP in the Golgi apparatus. HMR_7494 (EC 2.4.1.226), encoded by CHPF or CHSY1 or CSGALNACT2.
- chondroitin sulfate E (GalNAc4,6diS-GlcA), precursor 4 + PAPS → chondroitin sulfate E (GalNAc4,6diS-GlcA), precursor 5a + H+ + PAP in the Golgi apparatus. HMR_7551, encoded by CHST12 or CHST14 or CHST11.
- chondroitin sulfate E (GalNAc4,6diS-GlcA), precursor 5a + PAPS → chondroitin sulfate E (GalNAc4,6diS-GlcA) proteoglycan + H+ + PAP in the Golgi apparatus. HMR_7553 (EC 2.8.2.17), encoded by CHST7.
- chondroitin sulfate E (GalNAc4,6diS-GlcA), precursor 4 + PAPS → chondroitin sulfate E (GalNAc4,6diS-GlcA), precursor 5b + H+ + PAP in the Golgi apparatus. HMR_7552 (EC 2.8.2.17, 2.8.2.33), encoded by CHST7 or CHST15.
- chondroitin sulfate A (GalNAc4S-GlcA), B (IdoA2S-GalNAc4S), and E (GalNAc4,6diS-GlcA), precursor 1 + UDP-glucuronate → chondroitin sulfate A (GalNAc4S-GlcA) and B (IdoA2S-GalNAc4S), precursor 2 + H+ + UDP in the Golgi apparatus. HMR_7495 (EC 2.4.1.175, 2.4.1.226), encoded by CHPF2 or CHPF or CHSY1.
- chondroitin sulfate A (GalNAc4S-GlcA) and B (IdoA2S-GalNAc4S), precursor 2 + UDP-N-acetylglucosamine → chondroitin sulfate A (GalNAc4S-GlcA) and B (IdoA2S-GalNAc4S), precursor 3 + H+ + UDP in the Golgi apparatus. HMR_7496 (EC 2.4.1.226), encoded by CHPF or CHSY1 or CSGALNACT2.
- chondroitin sulfate A (GalNAc4S-GlcA) and B (IdoA2S-GalNAc4S), precursor 3 → chondroitin sulfate B (IdoA2S-GalNAc4S), precursor 4 in the Golgi apparatus. HMR_7497, no gene assigned.
- chondroitin sulfate B (IdoA2S-GalNAc4S), precursor 4 + PAPS → chondroitin sulfate B (IdoA2S-GalNAc4s), precursor 5 + H+ + PAP in the Golgi apparatus. HMR_7509 (EC 2.8.2.5, 2.8.2.35), encoded by CHST12 or CHST14 or CHST11.
- chondroitin sulfate B (IdoA2S-GalNAc4s), precursor 5 + PAPS → chondroitin sulfate B - dermatan sulfate (IdoA2S-GalNAc4S) proteoglycan + H+ + PAP in the Golgi apparatus. HMR_7510 (EC 5.1.3.19, 2.8.2.-), encoded by DSE or UST.
- chondroitin sulfate A (GalNAc4S-GlcA) and B (IdoA2S-GalNAc4S), precursor 3 + PAPS → chondroitin sulfate A (GalNAc4S-GlcA) proteoglycan + H+ + PAP in the Golgi apparatus. HMR_7498, encoded by CHST12 or CHST14 or CHST11.
- chondroitin sulfate precursor (GalNAc-GlcA-(Gal)2-Xyl-L-Ser (protein)) + 2 PAPS → chondroitin sulfate C (GalNAc6S-GlcA) and D (GlcNAc6S-GlcA2S), precursor 1 + 2 H+ + 2 PAP in the Golgi apparatus. HMR_7519 (EC 2.8.2.17, 2.8.2.33), encoded by CHST7 or CHST15.
- chondroitin sulfate C (GalNAc6S-GlcA) and D (GlcNAc6S-GlcA2S), precursor 1 + UDP-glucuronate → chondroitin sulfate C (GalNAc6S-GlcA), precursor 2 + H+ + UDP in the Golgi apparatus. HMR_7520 (EC 2.4.1.175, 2.4.1.226), encoded by CHPF2 or CHPF or CHSY1.
- chondroitin sulfate C (GalNAc6S-GlcA), precursor 2 + UDP-N-acetylglucosamine → chondroitin sulfate C (GalNAc6S-GlcA), precursor 3 + H+ + UDP in the Golgi apparatus. HMR_7521 (EC 2.4.1.226), encoded by CHPF or CHSY1 or CSGALNACT2.
- chondroitin sulfate C (GalNAc6S-GlcA), precursor 3 + PAPS → chondroitin sulfate C (GalNAc6S-GlcA) proteoglycan + H+ + PAP in the Golgi apparatus. HMR_7522 (EC 2.8.2.17, 2.8.2.33), encoded by CHST7 or CHST15.
- chondroitin sulfate C (GalNAc6S-GlcA) and D (GlcNAc6S-GlcA2S), precursor 1 + PAPS → chondroitin sulfate D (GlcNAc6S-GlcA2S) precursor 2 + H+ + PAP in the Golgi apparatus. HMR_7534 (EC 2.8.2.-), encoded by UST.
- chondroitin sulfate D (GlcNAc6S-GlcA2S) precursor 2 + UDP-glucuronate → chondroitin sulfate D (GlcNAc6S-GlcA2S), precursor 3 + H+ + UDP in the Golgi apparatus. HMR_7535 (EC 2.4.1.175, 2.4.1.226), encoded by CHPF2 or CHPF or CHSY1.
- chondroitin sulfate D (GlcNAc6S-GlcA2S), precursor 3 + UDP-N-acetylglucosamine → chondroitin sulfate D (GlcNAc6S-GlcA2S), precursor 4 + H+ + UDP in the Golgi apparatus. HMR_7536 (EC 2.4.1.226), encoded by CHPF or CHSY1 or CSGALNACT2.
- chondroitin sulfate D (GlcNAc6S-GlcA2S), precursor 4 + PAPS → chondroitin sulfate D (GlcNAc6S-GlcA2S), precursor 5 + H+ + PAP in the Golgi apparatus. HMR_7537 (EC 2.8.2.17, 2.8.2.33), encoded by CHST7 or CHST15.
- chondroitin sulfate D (GlcNAc6S-GlcA2S), precursor 5 + PAPS → chondroitin sulfate D (GlcNAc6S-GlcA2S) proteoglycan + H+ + PAP in the Golgi apparatus. HMR_7538 (EC 2.8.2.-), encoded by UST.
- 3-beta-D-glucuronosyl-3-beta-D-galactosyl-4-beta-D-galactosyl-O-beta-D-xylosylprotein + UDP-N-acetylglucosamine → H+ + heparan sulfate, precursor 1 + UDP in the Golgi apparatus. HMR_7207 (EC 2.4.1.223), encoded by EXTL3 or EXTL2.
- heparan sulfate, precursor 1 + UDP-glucuronate → H+ + heparan sulfate, precursor 2 + UDP in the Golgi apparatus. HMR_7208 (EC 2.4.1.224, 2.4.1.225), encoded by EXT2 and EXT1.
- heparan sulfate, precursor 2 + UDP-N-acetylglucosamine → H+ + heparan sulfate, precursor 3 + UDP in the Golgi apparatus. HMR_7209 (EC 2.4.1.223, 2.4.1.224, 2.4.1.225), encoded by (EXT2 and EXT1) or EXTL3.
- heparan sulfate, precursor 3 + UDP-glucuronate → H+ + heparan sulfate, precursor 4 + UDP in the Golgi apparatus. HMR_7210 (EC 2.4.1.224, 2.4.1.225), encoded by EXT2 and EXT1.
- heparan sulfate, precursor 4 + UDP-N-acetylglucosamine → H+ + heparan sulfate, precursor 5 + UDP in the Golgi apparatus. HMR_7211 (EC 2.4.1.223, 2.4.1.224, 2.4.1.225), encoded by (EXT2 and EXT1) or EXTL3.
- heparan sulfate, precursor 5 + UDP-glucuronate → H+ + heparan sulfate, precursor 6 + UDP in the Golgi apparatus. HMR_7212 (EC 2.4.1.224, 2.4.1.225), encoded by EXT2 and EXT1.
- heparan sulfate, precursor 6 + UDP-N-acetylglucosamine → H+ + heparan sulfate, precursor 7 + UDP in the Golgi apparatus. HMR_7213 (EC 2.4.1.223, 2.4.1.224, 2.4.1.225), encoded by (EXT2 and EXT1) or EXTL3.
- heparan sulfate, precursor 7 + UDP-glucuronate → H+ + heparan sulfate, precursor 8 + UDP in the Golgi apparatus. HMR_7214 (EC 2.4.1.224, 2.4.1.225), encoded by EXT2 and EXT1.
- heparan sulfate, precursor 8 + UDP-N-acetylglucosamine → H+ + heparan sulfate, precursor 9 + UDP in the Golgi apparatus. HMR_7215 (EC 2.4.1.223, 2.4.1.224, 2.4.1.225), encoded by (EXT2 and EXT1) or EXTL3.
- 4 H2O + heparan sulfate, precursor 9 + 4 PAPS → 4 acetate + 4 H+ + heparan sulfate, precursor 10 + 4 PAP in the Golgi apparatus. HMR_7216 (EC 2.8.2.8), encoded by NDST1 or NDST2.
- heparan sulfate, precursor 10 → heparan sulfate, precursor 11 in the Golgi apparatus. HMR_7217 (EC 5.1.3.17), encoded by GLCE.
- heparan sulfate, precursor 11 + 2 PAPS → 2 H+ + heparan sulfate, precursor 12 + 2 PAP in the Golgi apparatus. HMR_7218 (EC 2.8.2.-), encoded by HS2ST1.
- heparan sulfate, precursor 12 + 3 PAPS → 3 H+ + heparan sulfate, precursor 13 + 3 PAP in the Golgi apparatus. HMR_7219 (EC 2.8.2.-), encoded by HS6ST1.
- heparan sulfate, precursor 13 + PAPS → H+ + heparan sulfate, precursor 14 + PAP in the Golgi apparatus. HMR_7220 (EC 2.8.2.23), encoded by HS3ST1.
- heparan sulfate, precursor 14 + PAPS → H+ + heparan sulfate, precursor 15 + PAP in the Golgi apparatus. HMR_7221 (EC 2.8.2.23, 2.8.2.29), encoded by HS3ST2.
- heparan sulfate, precursor 15 + PAPS → H+ + heparan sulfate proteoglycan + PAP in the Golgi apparatus. HMR_7222 (EC 2.8.2.23, 2.8.2.30), encoded by HS3ST1.
- heparan sulfate proteoglycan → 3-beta-D-glucuronosyl-3-beta-D-galactosyl-4-beta-D-galactosyl-O-beta-D-xylosylprotein + heparan sulfate in the Golgi apparatus. HMR_10022, no gene assigned.

Genes: XYLT2, B4GALT7, B3GALT6, B3GAT1, B3GAT3, CSGALNACT2, EXTL3, EXTL2, EXT2, EXT1, NDST1, NDST2, GLCE, HS2ST1, HS6ST1, HS3ST1, HS3ST2, CHST12, CHST14, CHST11, CHST7, CHPF2, CHPF, CHSY1, DSE, UST, CHST15

Subsystem: Chondroitin / heparan sulfate biosynthesis